Fatty acid biosynthesis in Clostridium butyricum (metagenomic species pangenome msp_0329)
Subsystem of Gut microbiome atlas model msp_0329, a genome-scale metabolic model of Clostridium butyricum (metagenomic species pangenome msp_0329). It holds 39 reactions.
The model file names no subsystems; reactions are grouped by the subsystem or pathway that their identifiers have in BiGG, VMH, KEGG or MetaCyc, so a group may be only a fragment of its pathway.

reaction | equation | compartment | EC | gene rule | PMID
Acetyl-CoA:carbon-dioxide ligase (ADP-forming) | ATP + Acetyl-CoA + H2CO3 <=> ADP + Phosphate + H+ + Malonyl-CoA | cytosol | 6.4.1.2 | - | -
malonyl-ACP:[acyl-carrier-protein] transferase | Malonyl-CoA + ACP <=> CoA + Malonyl-acyl-carrierprotein- | cytosol | 2.3.1.0, 2.3.1.39, 2.3.1.85, 2.3.1.86 | - | -
Octanoyl-[acyl-carrier protein]:malonyl-[acyl-carrier-protein] | H+ + Octanoyl-ACP + Malonyl-acyl-carrierprotein- => CO2 + 3-oxodecanoyl-acp + ACP | cytosol | 2.3.1.41, 2.3.1.85, 2.3.1.86, 2.3.1.179, 2.3.1.180 | - | -
(3R)-3-Hydroxydecanoyl-[acyl-carrier-protein]:NADP+ oxidoreductase | NADPH + H+ + 3-oxodecanoyl-acp => NADP + (R)-3-Hydroxydecanoyl-[acyl-carrier protein] | cytosol | 1.1.1.100, 2.3.1.85, 2.3.1.86 | - | -
(3R)-3-Hydroxybutanoyl-[acyl-carrier-protein] hydro-lyase | (R)-3-Hydroxydecanoyl-[acyl-carrier protein] <=> H2O + (2E)-Decenoyl-[acp] | cytosol | 2.3.1.85, 2.3.1.86, 4.2.1.58, 4.2.1.60, 4.2.1.61 | - | -
Decanoyl-[acyl-carrier protein]:malonyl-CoA | NADH + H+ + (2E)-Decenoyl-[acp] => NAD + Decanoyl-ACP | cytosol | 1.3.1.9, 2.3.1.86 | - | -
Decanoyl-[acyl-carrier protein]:malonyl-[acyl-carrier-protein] | H+ + Decanoyl-ACP + Malonyl-acyl-carrierprotein- => CO2 + 3-oxododecanoyl-acp + ACP | cytosol | 2.3.1.41, 2.3.1.85, 2.3.1.86, 2.3.1.179, 2.3.1.180 | - | -
(3R)-3-Hydroxydodecanoyl-[acyl-carrier-protein]:NADP+ oxidoreductase | NADPH + H+ + 3-oxododecanoyl-acp => NADP + D-3-Hydroxydodecanoyl-[acp] | cytosol | 1.1.1.100, 2.3.1.85, 2.3.1.86 | - | -
(3R)-3-Hydroxybutanoyl-[acyl-carrier-protein] hydro-lyase | D-3-Hydroxydodecanoyl-[acp] <=> H2O + (2E)-Dodecenoyl-[acp] | cytosol | 2.3.1.85, 2.3.1.86, 4.2.1.58, 4.2.1.60, 4.2.1.61 | - | -
Dodecanoyl-[acyl-carrier protein]:malonyl-CoA | NADH + H+ + (2E)-Dodecenoyl-[acp] => NAD + Dodecanoyl-ACP | cytosol | 1.3.1.9, 2.3.1.86 | - | -
dodecanoyl-[acyl-carrier-protein]:malonyl-[acyl-carrier-protein] | H+ + Dodecanoyl-ACP + Malonyl-acyl-carrierprotein- => CO2 + 3-oxotetradecanoyl-acp + ACP | cytosol | 2.3.1.41, 2.3.1.85, 2.3.1.86, 2.3.1.179, 2.3.1.180 | - | -
(3R)-3-Hydroxytetradecanoyl-[acyl-carrier-protein]:NADP+ | NADPH + H+ + 3-oxotetradecanoyl-acp => NADP + HMA | cytosol | 1.1.1.100, 2.3.1.85, 2.3.1.86 | - | -
(3R)-3-Hydroxypalmitoyl-[acyl-carrier-protein] hydro-lyase | HMA <=> H2O + (2E)-Tetradecenoyl-[acp] | cytosol | 2.3.1.85, 2.3.1.86, 4.2.1.61 | - | -
Tetradecanoyl-[acyl-carrier protein]:malonyl-CoA | NADH + H+ + (2E)-Tetradecenoyl-[acp] => NAD + Myristoyl-ACP | cytosol | 1.3.1.9, 2.3.1.86 | - | -
Tetradecanoyl-[acyl-carrier protein]:malonyl-[acyl-carrier-protein] | H+ + Myristoyl-ACP + Malonyl-acyl-carrierprotein- => CO2 + 3-oxohexadecanoyl-acp + ACP | cytosol | 2.3.1.41, 2.3.1.85, 2.3.1.86, 2.3.1.179, 2.3.1.180 | - | -
(3R)-3-Hydroxypalmitoyl-[acyl-carrier-protein]:NADP+ oxidoreductase | NADPH + H+ + 3-oxohexadecanoyl-acp => NADP + R-3-hydroxypalmitoyl-acyl-carrierprotein- | cytosol | 1.1.1.100, 2.3.1.85, 2.3.1.86 | - | -
(3R)-3-Hydroxypalmitoyl-[acyl-carrier-protein] hydro-lyase | R-3-hydroxypalmitoyl-acyl-carrierprotein- <=> H2O + (2E)-Hexadecenoyl-[acp] | cytosol | 2.3.1.85, 2.3.1.86, 4.2.1.61 | - | -
Hexadecanoyl-[acyl-carrier protein]:malonyl-CoA | NADH + H+ + (2E)-Hexadecenoyl-[acp] => NAD + hexadecanoyl-acp | cytosol | 1.3.1.9, 2.3.1.86 | - | -
Dodecanoyl-[acyl-carrier-protein] hydrolase | H2O + Dodecanoyl-ACP => H+ + ddca + ACP | cytosol | 3.1.2.21, 3.1.2.14 | - | -
fatty-acyl-ACP hydrolase | H2O + Decanoyl-ACP => H+ + Decanoate + ACP | cytosol | 3.1.2.14, 3.1.2.- | - | -
butyryl-[acyl-carrier protein]:malonyl-[acyl-carrier-protein] | H+ + Butyryl-ACP + Malonyl-acyl-carrierprotein- => CO2 + 3-Oxohexanoyl-[acp] + ACP | cytosol | 2.3.1.41, 2.3.1.85, 2.3.1.86, 2.3.1.179, 2.3.1.180 | - | -
(3R)-3-Hydroxyhexanoyl-[acyl-carrier-protein]:NADP+ oxidoreductase | NADPH + H+ + 3-Oxohexanoyl-[acp] => NADP + D-3-Hydroxyhexanoyl-[acp] | cytosol | 1.1.1.100, 2.3.1.85, 2.3.1.86 | - | -
(3R)-3-Hydroxybutanoyl-[acyl-carrier-protein] hydro-lyase | D-3-Hydroxyhexanoyl-[acp] <=> H2O + (2E)-Hexenoyl-[acp] | cytosol | 2.3.1.85, 2.3.1.86, 4.2.1.58 | - | -
Hexanoyl-[acyl-carrier protein]:malonyl-CoA | NADH + H+ + (2E)-Hexenoyl-[acp] => NAD + Hexanoyl-ACP | cytosol | 1.3.1.9, 2.3.1.86 | - | -
hexanoyl-[acyl-carrier protein]:malonyl-[acyl-carrier-protein] | H+ + Hexanoyl-ACP + Malonyl-acyl-carrierprotein- => CO2 + 3-oxooctanoyl-acp + ACP | cytosol | 2.3.1.41, 2.3.1.85, 2.3.1.86, 2.3.1.179, 2.3.1.180 | - | -
(3R)-3-Hydroxyoctanoyl-[acyl-carrier-protein]:NADP+ oxidoreductase | NADPH + H+ + 3-oxooctanoyl-acp => NADP + (R)-3-Hydroxyoctanoyl-[acyl-carrier protein] | cytosol | 1.1.1.100, 2.3.1.85, 2.3.1.86 | - | -
(3R)-3-Hydroxybutanoyl-[acyl-carrier-protein] hydro-lyase | (R)-3-Hydroxyoctanoyl-[acyl-carrier protein] <=> H2O + (2E)-Octenoyl-[acp] | cytosol | 2.3.1.85, 2.3.1.86, 4.2.1.58, 4.2.1.59, 4.2.1.61 | - | -
Octanoyl-[acyl-carrier protein]:malonyl-CoA | NADH + H+ + (2E)-Octenoyl-[acp] => NAD + Octanoyl-ACP | cytosol | 1.3.1.9, 2.3.1.86 | - | -
fatty-acyl-ACP hydrolase | H2O + Octanoyl-ACP => H+ + octanoate + ACP | cytosol | 3.1.2.14, 3.1.2.- | - | -
Acyl-[acyl-carrier-protein]:malonyl-[acyl-carrier-protein] | H+ + Malonyl-acyl-carrierprotein- + Acetyl-ACP => CO2 + Acetoacetyl-ACP + ACP | cytosol | 2.3.1.41, 2.3.1.85, 2.3.1.86, 2.3.1.179, 2.3.1.180 | - | -
(3R)-3-Hydroxybutanoyl-[acyl-carrier protein]:NADP+ oxidoreductase | NADP + (R)-3-Hydroxybutanoyl-[acyl-carrier protein] <=> NADPH + H+ + Acetoacetyl-ACP | cytosol | 1.1.1.100, 2.3.1.85, 2.3.1.86 | - | -
Palmitate:CoA ligase (AMP-forming) | ATP + CoA + H+ + Palmitate => PPi + AMP + Palmitoyl-CoA | cytosol | 6.2.1.3 | - | -
(3R)-3-Hydroxybutanoyl-[acyl-carrier-protein] hydro-lyase | (R)-3-Hydroxybutanoyl-[acyl-carrier protein] <=> H2O + But-2-enoyl-[acyl-carrier protein] | cytosol | 4.2.1.58 | - | -
Butyryl-[acyl-carrier protein]:malonyl-CoA | NADH + H+ + But-2-enoyl-[acyl-carrier protein] => NAD + Butyryl-ACP | cytosol | 1.3.1.9, 2.3.1.86 | - | -
Oleoyl-[acyl-carrier-protein] hydrolase | H2O + Octadecenoyl-ACP => H+ + Oleate + ACP | cytosol | 3.1.2.14 | - | -
3oxoacyl-acp reductase (c18:0) | NADPH + H+ + 3-Oxostearoyl-[acp] => NADP + 3-Hydroxystearoyl-[acp] | cytosol | 1.1.1.100 | - | -
3hydroxyacyl-acp dehydratase (c18:0) | H2O + (2E)-Octadecenoyl-[acp] => 3-Hydroxystearoyl-[acp] | cytosol | 4.2.1.- | - | -
rxn07579 | NADH + H+ + (2E)-Octadecenoyl-[acp] => NAD + Stearoyl-[acyl-carrier protein] | cytosol | 1.3.1.- | - | -
fatty-acyl-ACP hydrolase | H2O + Octadecanoyl-ACP => H+ + ocdca + ACP | cytosol | 3.1.2.14 | - | -